A KEGG organism pathway
Organism: Metabacillus endolithicus (Prokaryotes > Bacteria > Bacilli > Metabacillus)
Genes are placed on KEGG's reference pathway by orthology. The organism may not use every step.

Reaction sequence 1
1) Acetyl-[acyl-carrier protein] + Malonyl-[acyl-carrier protein] => Acetoacetyl-[acp]. Acetyl-[acyl-carrier protein] + Malonyl-[acyl-carrier protein] <=> Acetoacetyl-[acp] + CO2 + Acyl-carrier protein (R04355, EC 2.3.1.179). Catalysed by 3-oxoacyl-[acyl-carrier-protein] synthase II: fabF (MVE64_02630), fabF (MVE64_18030).
2) Acetoacetyl-[acp] => (3R)-3-Hydroxybutanoyl-[acyl-carrier protein]. (3R)-3-Hydroxybutanoyl-[acyl-carrier protein] + NADP+ <=> Acetoacetyl-[acp] + NADPH + H+ (R04533, EC 1.1.1.100). Catalysed by 3-oxoacyl-[acyl-carrier protein] reductase: fabG (MVE64_02680), MVE64_07095, MVE64_22090, MVE64_22160, fabG (MVE64_23420), MVE64_23935.
3) (3R)-3-Hydroxybutanoyl-[acyl-carrier protein] => But-2-enoyl-[acyl-carrier protein]. (3R)-3-Hydroxybutanoyl-[acyl-carrier protein] <=> But-2-enoyl-[acyl-carrier protein] + H2O (R04428, EC 4.2.1.59). Catalysed by 3-hydroxyacyl-[acyl-carrier-protein] dehydratase: fabZ (MVE64_02395), fabZ (MVE64_11940).
4) But-2-enoyl-[acyl-carrier protein] => Butyryl-[acp]. Butyryl-[acp] + NAD+ <=> But-2-enoyl-[acyl-carrier protein] + NADH + H+ (R04429, EC 1.3.1.9). Catalysed by enoyl-[acyl-carrier protein] reductase I: fabI (MVE64_18220). Alternatively: Butyryl-[acp] + NADP+ <=> But-2-enoyl-[acyl-carrier protein] + NADPH + H+ (R04430, EC 1.3.1.10, 1.3.1.104). Catalysed by enoyl-[acyl-carrier protein] reductase I: fabI; enoyl-[acyl-carrier protein] reductase III: fabL (MVE64_16440).
5) Butyryl-[acp] + Malonyl-[acyl-carrier protein] => 3-Oxohexanoyl-[acp]. Butyryl-[acp] + Malonyl-[acyl-carrier protein] <=> 3-Oxohexanoyl-[acp] + CO2 + Acyl-carrier protein (R04952, EC 2.3.1.179). Catalysed by 3-oxoacyl-[acyl-carrier-protein] synthase II: fabF.
6) 3-Oxohexanoyl-[acp] => (3R)-3-Hydroxyhexanoyl-[acyl-carrier protein]. (3R)-3-Hydroxyhexanoyl-[acyl-carrier protein] + NADP+ <=> 3-Oxohexanoyl-[acp] + NADPH + H+ (R04953, EC 1.1.1.100). Catalysed by 3-oxoacyl-[acyl-carrier protein] reductase: fabG, MVE64_07095, MVE64_22090, MVE64_22160, MVE64_23935.
7) (3R)-3-Hydroxyhexanoyl-[acyl-carrier protein] => trans-Hex-2-enoyl-[acp]. (3R)-3-Hydroxyhexanoyl-[acyl-carrier protein] <=> trans-Hex-2-enoyl-[acp] + H2O (R04954, EC 4.2.1.59). Catalysed by 3-hydroxyacyl-[acyl-carrier-protein] dehydratase: fabZ.
8) trans-Hex-2-enoyl-[acp] => Hexanoyl-[acp]. Hexanoyl-[acp] + NAD+ <=> trans-Hex-2-enoyl-[acp] + NADH + H+ (R04955, EC 1.3.1.9). Catalysed by enoyl-[acyl-carrier protein] reductase I: fabI. Alternatively: Hexanoyl-[acp] + NADP+ <=> trans-Hex-2-enoyl-[acp] + NADPH + H+ (R04956, EC 1.3.1.10, 1.3.1.104). Catalysed by enoyl-[acyl-carrier protein] reductase I: fabI; enoyl-[acyl-carrier protein] reductase III: fabL.
9) Hexanoyl-[acp] + Malonyl-[acyl-carrier protein] => 3-Oxooctanoyl-[acp]. Hexanoyl-[acp] + Malonyl-[acyl-carrier protein] <=> 3-Oxooctanoyl-[acp] + CO2 + Acyl-carrier protein (R04957, EC 2.3.1.179). Catalysed by 3-oxoacyl-[acyl-carrier-protein] synthase II: fabF.
10) 3-Oxooctanoyl-[acp] => (3R)-3-Hydroxyoctanoyl-[acyl-carrier protein]. (3R)-3-Hydroxyoctanoyl-[acyl-carrier protein] + NADP+ <=> 3-Oxooctanoyl-[acp] + NADPH + H+ (R04536, EC 1.1.1.100). Catalysed by 3-oxoacyl-[acyl-carrier protein] reductase: fabG, MVE64_07095, MVE64_22090, MVE64_22160, MVE64_23935.
11) (3R)-3-Hydroxyoctanoyl-[acyl-carrier protein] => trans-Oct-2-enoyl-[acp]. (3R)-3-Hydroxyoctanoyl-[acyl-carrier protein] <=> trans-Oct-2-enoyl-[acp] + H2O (R04537, EC 4.2.1.59). Catalysed by 3-hydroxyacyl-[acyl-carrier-protein] dehydratase: fabZ.
12) trans-Oct-2-enoyl-[acp] => Octanoyl-[acp]. Octanoyl-[acp] + NAD+ <=> trans-Oct-2-enoyl-[acp] + NADH + H+ (R04958, EC 1.3.1.9). Catalysed by enoyl-[acyl-carrier protein] reductase I: fabI. Alternatively: Octanoyl-[acp] + NADP+ <=> trans-Oct-2-enoyl-[acp] + NADPH + H+ (R04959, EC 1.3.1.10, 1.3.1.104). Catalysed by enoyl-[acyl-carrier protein] reductase I: fabI; enoyl-[acyl-carrier protein] reductase III: fabL.
13) Octanoyl-[acp] + Malonyl-[acyl-carrier protein] => 3-Oxodecanoyl-[acp]. Octanoyl-[acp] + Malonyl-[acyl-carrier protein] <=> 3-Oxodecanoyl-[acp] + CO2 + Acyl-carrier protein (R04960, EC 2.3.1.179). Catalysed by 3-oxoacyl-[acyl-carrier-protein] synthase II: fabF.
14) 3-Oxodecanoyl-[acp] => (3R)-3-Hydroxydecanoyl-[acyl-carrier protein]. (3R)-3-Hydroxydecanoyl-[acyl-carrier protein] + NADP+ <=> 3-Oxodecanoyl-[acp] + NADPH (R04534, EC 1.1.1.100). Catalysed by 3-oxoacyl-[acyl-carrier protein] reductase: fabG, MVE64_07095, MVE64_22090, MVE64_22160, MVE64_23935.
15) (3R)-3-Hydroxydecanoyl-[acyl-carrier protein] => trans-Dec-2-enoyl-[acp]. (3R)-3-Hydroxydecanoyl-[acyl-carrier protein] <=> trans-Dec-2-enoyl-[acp] + H2O (R04535, EC 4.2.1.59). Catalysed by 3-hydroxyacyl-[acyl-carrier-protein] dehydratase: fabZ.
16) trans-Dec-2-enoyl-[acp] => Decanoyl-[acp]. Decanoyl-[acp] + NAD+ <=> trans-Dec-2-enoyl-[acp] + NADH + H+ (R04961, EC 1.3.1.9). Catalysed by enoyl-[acyl-carrier protein] reductase I: fabI. Alternatively: Decanoyl-[acp] + NADP+ <=> trans-Dec-2-enoyl-[acp] + NADPH + H+ (R04962, EC 1.3.1.10, 1.3.1.104). Catalysed by enoyl-[acyl-carrier protein] reductase I: fabI; enoyl-[acyl-carrier protein] reductase III: fabL.
17) Decanoyl-[acp] + Malonyl-[acyl-carrier protein] => 3-Oxododecanoyl-[acp]. Decanoyl-[acp] + Malonyl-[acyl-carrier protein] <=> 3-Oxododecanoyl-[acp] + CO2 + Acyl-carrier protein (R04963, EC 2.3.1.179). Catalysed by 3-oxoacyl-[acyl-carrier-protein] synthase II: fabF.
18) 3-Oxododecanoyl-[acp] => (3R)-3-Hydroxydodecanoyl-[acyl-carrier protein]. (3R)-3-Hydroxydodecanoyl-[acyl-carrier protein] + NADP+ <=> 3-Oxododecanoyl-[acp] + NADPH + H+ (R04964, EC 1.1.1.100). Catalysed by 3-oxoacyl-[acyl-carrier protein] reductase: fabG, MVE64_07095, MVE64_22090, MVE64_22160, MVE64_23935.
19) (3R)-3-Hydroxydodecanoyl-[acyl-carrier protein] => trans-Dodec-2-enoyl-[acp]. (3R)-3-Hydroxydodecanoyl-[acyl-carrier protein] <=> trans-Dodec-2-enoyl-[acp] + H2O (R04965, EC 4.2.1.59). Catalysed by 3-hydroxyacyl-[acyl-carrier-protein] dehydratase: fabZ.
20) trans-Dodec-2-enoyl-[acp] => Dodecanoyl-[acyl-carrier protein]. Dodecanoyl-[acyl-carrier protein] + NAD+ <=> trans-Dodec-2-enoyl-[acp] + NADH + H+ (R04724, EC 1.3.1.9). Catalysed by enoyl-[acyl-carrier protein] reductase I: fabI. Alternatively: Dodecanoyl-[acyl-carrier protein] + NADP+ <=> trans-Dodec-2-enoyl-[acp] + NADPH + H+ (R04725, EC 1.3.1.10, 1.3.1.104). Catalysed by enoyl-[acyl-carrier protein] reductase I: fabI; enoyl-[acyl-carrier protein] reductase III: fabL.
21) Dodecanoyl-[acyl-carrier protein] + Malonyl-[acyl-carrier protein] => 3-Oxotetradecanoyl-[acp]. Dodecanoyl-[acyl-carrier protein] + Malonyl-[acyl-carrier protein] <=> 3-Oxotetradecanoyl-[acp] + CO2 + Acyl-carrier protein (R04726, EC 2.3.1.179). Catalysed by 3-oxoacyl-[acyl-carrier-protein] synthase II: fabF.
22) 3-Oxotetradecanoyl-[acp] => (3R)-3-Hydroxytetradecanoyl-[acyl-carrier protein]. (3R)-3-Hydroxytetradecanoyl-[acyl-carrier protein] + NADP+ <=> 3-Oxotetradecanoyl-[acp] + NADPH + H+ (R04566, EC 1.1.1.100). Catalysed by 3-oxoacyl-[acyl-carrier protein] reductase: fabG, MVE64_07095, MVE64_22090, MVE64_22160, MVE64_23935.
23) (3R)-3-Hydroxytetradecanoyl-[acyl-carrier protein] => trans-Tetradec-2-enoyl-[acp]. (3R)-3-Hydroxytetradecanoyl-[acyl-carrier protein] <=> trans-Tetradec-2-enoyl-[acp] + H2O (R04568, EC 4.2.1.59). Catalysed by 3-hydroxyacyl-[acyl-carrier-protein] dehydratase: fabZ.
24) trans-Tetradec-2-enoyl-[acp] => Tetradecanoyl-[acp]. Tetradecanoyl-[acp] + NAD+ <=> trans-Tetradec-2-enoyl-[acp] + NADH + H+ (R04966, EC 1.3.1.9). Catalysed by enoyl-[acyl-carrier protein] reductase I: fabI. Alternatively: Tetradecanoyl-[acp] + NADP+ <=> trans-Tetradec-2-enoyl-[acp] + NADPH + H+ (R04967, EC 1.3.1.10, 1.3.1.104). Catalysed by enoyl-[acyl-carrier protein] reductase I: fabI; enoyl-[acyl-carrier protein] reductase III: fabL.
25) Tetradecanoyl-[acp] + Malonyl-[acyl-carrier protein] => 3-Oxohexadecanoyl-[acp]. Tetradecanoyl-[acp] + Malonyl-[acyl-carrier protein] <=> 3-Oxohexadecanoyl-[acp] + CO2 + Acyl-carrier protein (R04968, EC 2.3.1.179). Catalysed by 3-oxoacyl-[acyl-carrier-protein] synthase II: fabF.
26) 3-Oxohexadecanoyl-[acp] => (3R)-3-Hydroxypalmitoyl-[acyl-carrier protein]. (3R)-3-Hydroxypalmitoyl-[acyl-carrier protein] + NADP+ <=> 3-Oxohexadecanoyl-[acp] + NADPH + H+ (R04543, EC 1.1.1.100). Catalysed by 3-oxoacyl-[acyl-carrier protein] reductase: fabG, MVE64_07095, MVE64_22090, MVE64_22160, MVE64_23935.
27) (3R)-3-Hydroxypalmitoyl-[acyl-carrier protein] => trans-Hexadec-2-enoyl-[acp]. (3R)-3-Hydroxypalmitoyl-[acyl-carrier protein] <=> trans-Hexadec-2-enoyl-[acp] + H2O (R04544, EC 4.2.1.59). Catalysed by 3-hydroxyacyl-[acyl-carrier-protein] dehydratase: fabZ.
28) trans-Hexadec-2-enoyl-[acp] => Hexadecanoyl-[acp]. Hexadecanoyl-[acp] + NAD+ <=> trans-Hexadec-2-enoyl-[acp] + NADH + H+ (R04969, EC 1.3.1.9). Catalysed by enoyl-[acyl-carrier protein] reductase I: fabI. Alternatively: Hexadecanoyl-[acp] + NADP+ <=> trans-Hexadec-2-enoyl-[acp] + NADPH + H+ (R04970, EC 1.3.1.10, 1.3.1.104). Catalysed by enoyl-[acyl-carrier protein] reductase I: fabI; enoyl-[acyl-carrier protein] reductase III: fabL.

Reaction sequence 2 (genes listed for only part of it)
1) Palmitoyl-CoA => trans-Hexadec-2-enoyl-CoA. Palmitoyl-CoA + FAD <=> trans-Hexadec-2-enoyl-CoA + FADH2 (R01279, EC 1.3.8.7). Catalysed by acyl-CoA dehydrogenase: MVE64_02685, MVE64_22115.
2) trans-Hexadec-2-enoyl-CoA <=> (S)-3-Hydroxyhexadecanoyl-CoA. (S)-3-Hydroxyhexadecanoyl-CoA <=> trans-Hexadec-2-enoyl-CoA + H2O (R04738, EC 4.2.1.17). Catalysed by enoyl-CoA hydratase: MVE64_06795.
3) (S)-3-Hydroxyhexadecanoyl-CoA <=> 3-Oxopalmitoyl-CoA. (S)-3-Hydroxyhexadecanoyl-CoA + NAD+ <=> 3-Oxopalmitoyl-CoA + NADH + H+ (R04737, EC 1.1.1.35). Catalysed by 3-hydroxyacyl-CoA dehydrogenase: MVE64_08970.
4) 3-Oxopalmitoyl-CoA <=> Tetradecanoyl-CoA + Acetyl-CoA. Tetradecanoyl-CoA + Acetyl-CoA <=> CoA + 3-Oxopalmitoyl-CoA (R03991, EC 2.3.1.16). Catalysed by acetyl-CoA acyltransferase: MVE64_08965.
5) Tetradecanoyl-CoA => trans-Tetradec-2-enoyl-CoA. Tetradecanoyl-CoA + FAD <=> trans-Tetradec-2-enoyl-CoA + FADH2 (R03990, EC 1.3.8.7). Catalysed by acyl-CoA dehydrogenase: MVE64_02685, MVE64_22115.
6) trans-Tetradec-2-enoyl-CoA <=> (S)-3-Hydroxytetradecanoyl-CoA. (S)-3-Hydroxytetradecanoyl-CoA <=> trans-Tetradec-2-enoyl-CoA + H2O (R04740, EC 4.2.1.17). Catalysed by enoyl-CoA hydratase: MVE64_06795.
7) (S)-3-Hydroxytetradecanoyl-CoA <=> 3-Oxotetradecanoyl-CoA. (S)-3-Hydroxytetradecanoyl-CoA + NAD+ <=> 3-Oxotetradecanoyl-CoA + NADH (R04739, EC 1.1.1.35). Catalysed by 3-hydroxyacyl-CoA dehydrogenase: MVE64_08970.
8) 3-Oxotetradecanoyl-CoA <=> Lauroyl-CoA + Acetyl-CoA. Lauroyl-CoA + Acetyl-CoA <=> CoA + 3-Oxotetradecanoyl-CoA (R03858, EC 2.3.1.16). Catalysed by acetyl-CoA acyltransferase: MVE64_08965.
9) Lauroyl-CoA => 2-trans-Dodecenoyl-CoA. Lauroyl-CoA + FAD <=> 2-trans-Dodecenoyl-CoA + FADH2 (R03857, EC 1.3.8.7). Catalysed by acyl-CoA dehydrogenase: MVE64_02685, MVE64_22115.
10) 2-trans-Dodecenoyl-CoA <=> (S)-3-Hydroxydodecanoyl-CoA. (S)-3-Hydroxydodecanoyl-CoA <=> 2-trans-Dodecenoyl-CoA + H2O (R04170, EC 4.2.1.17). Catalysed by enoyl-CoA hydratase: MVE64_06795.
11) (S)-3-Hydroxydodecanoyl-CoA <=> 3-Oxododecanoyl-CoA. (S)-3-Hydroxydodecanoyl-CoA + NAD+ <=> 3-Oxododecanoyl-CoA + NADH + H+ (R04741, EC 1.1.1.35). Catalysed by 3-hydroxyacyl-CoA dehydrogenase: MVE64_08970.
12) 3-Oxododecanoyl-CoA <=> Decanoyl-CoA + Acetyl-CoA. Decanoyl-CoA + Acetyl-CoA <=> CoA + 3-Oxododecanoyl-CoA (R04742, EC 2.3.1.16). Catalysed by acetyl-CoA acyltransferase: MVE64_08965.
13) Decanoyl-CoA => trans-Dec-2-enoyl-CoA. Decanoyl-CoA + FAD <=> trans-Dec-2-enoyl-CoA + FADH2 (R04754, EC 1.3.8.7). Catalysed by acyl-CoA dehydrogenase: MVE64_02685, MVE64_22115.
14) trans-Dec-2-enoyl-CoA <=> (S)-Hydroxydecanoyl-CoA. (S)-Hydroxydecanoyl-CoA <=> trans-Dec-2-enoyl-CoA + H2O (R04744, EC 4.2.1.17). Catalysed by enoyl-CoA hydratase: MVE64_06795.
15) (S)-Hydroxydecanoyl-CoA <=> 3-Oxodecanoyl-CoA. (S)-Hydroxydecanoyl-CoA + NAD+ <=> 3-Oxodecanoyl-CoA + NADH + H+ (R04743, EC 1.1.1.35). Catalysed by 3-hydroxyacyl-CoA dehydrogenase: MVE64_08970.
16) 3-Oxodecanoyl-CoA <=> Octanoyl-CoA + Acetyl-CoA. Octanoyl-CoA + Acetyl-CoA <=> CoA + 3-Oxodecanoyl-CoA (R03778, EC 2.3.1.16). Catalysed by acetyl-CoA acyltransferase: MVE64_08965.
17) Octanoyl-CoA => trans-Oct-2-enoyl-CoA. Octanoyl-CoA + FAD <=> trans-Oct-2-enoyl-CoA + FADH2 (R03777, EC 1.3.8.7). Catalysed by acyl-CoA dehydrogenase: MVE64_02685, MVE64_22115.
18) trans-Oct-2-enoyl-CoA <=> (S)-3-Hydroxyoctanoyl-CoA. (S)-3-Hydroxyoctanoyl-CoA <=> trans-Oct-2-enoyl-CoA + H2O (R04746, EC 4.2.1.17). Catalysed by enoyl-CoA hydratase: MVE64_06795.
19) (S)-3-Hydroxyoctanoyl-CoA <=> 3-Oxooctanoyl-CoA. (S)-3-Hydroxyoctanoyl-CoA + NAD+ <=> 3-Oxooctanoyl-CoA + NADH + H+ (R04745, EC 1.1.1.35). Catalysed by 3-hydroxyacyl-CoA dehydrogenase: MVE64_08970.
20) 3-Oxooctanoyl-CoA <=> Hexanoyl-CoA + Acetyl-CoA. Hexanoyl-CoA + Acetyl-CoA <=> CoA + 3-Oxooctanoyl-CoA (R04747, EC 2.3.1.16). Catalysed by acetyl-CoA acyltransferase: MVE64_08965.
21) Hexanoyl-CoA => trans-Hex-2-enoyl-CoA. Hexanoyl-CoA + FAD <=> trans-Hex-2-enoyl-CoA + FADH2 (R04751, EC 1.3.8.7). Catalysed by acyl-CoA dehydrogenase: MVE64_02685, MVE64_22115.
22) trans-Hex-2-enoyl-CoA <=> (S)-Hydroxyhexanoyl-CoA. Reaction R04749. No gene is listed for this step.
23) (S)-Hydroxyhexanoyl-CoA <=> 3-Oxohexanoyl-CoA. (S)-Hydroxyhexanoyl-CoA + NAD+ <=> 3-Oxohexanoyl-CoA + NADH + H+ (R04748, EC 1.1.1.35). Catalysed by 3-hydroxyacyl-CoA dehydrogenase: MVE64_08970.
24) 3-Oxohexanoyl-CoA <=> Butanoyl-CoA + Acetyl-CoA. Acetyl-CoA + Butanoyl-CoA <=> CoA + 3-Oxohexanoyl-CoA (R01177, EC 2.3.1.16, 2.3.1.9). Catalysed by acetyl-CoA C-acetyltransferase: MVE64_02700, MVE64_12380, MVE64_17665, MVE64_19770; acetyl-CoA acyltransferase: MVE64_08965.
25) Butanoyl-CoA <=> Crotonoyl-CoA. Butanoyl-CoA + FAD <=> FADH2 + Crotonoyl-CoA (R01175, EC 1.3.8.7). Catalysed by acyl-CoA dehydrogenase: MVE64_02685, MVE64_22115.
26) Crotonoyl-CoA <=> (S)-3-Hydroxybutanoyl-CoA. (S)-3-Hydroxybutanoyl-CoA <=> Crotonoyl-CoA + H2O (R03026, EC 4.2.1.17). Catalysed by enoyl-CoA hydratase: MVE64_06795.
27) (S)-3-Hydroxybutanoyl-CoA <=> Acetoacetyl-CoA. (S)-3-Hydroxybutanoyl-CoA + NAD+ <=> Acetoacetyl-CoA + NADH + H+ (R01975, EC 1.1.1.35). Catalysed by 3-hydroxyacyl-CoA dehydrogenase: MVE64_08970.
28) Acetoacetyl-CoA <=> Acetyl-CoA. 2 Acetyl-CoA <=> CoA + Acetoacetyl-CoA (R00238, EC 2.3.1.16, 2.3.1.9). Catalysed by acetyl-CoA C-acetyltransferase: MVE64_02700, MVE64_12380, MVE64_17665, MVE64_19770; acetyl-CoA acyltransferase: MVE64_08965.

Reaction sequence 3 (genes listed for only part of it)
1) Acetyl-CoA => Malonyl-CoA. ATP + Acetyl-CoA + HCO3- <=> ADP + Orthophosphate + Malonyl-CoA (R00742, EC 6.4.1.2). Catalysed by acetyl-CoA carboxylase, biotin carboxylase subunit: MVE64_02460, accC (MVE64_04975), accC (MVE64_12270); acetyl-CoA carboxylase carboxyl transferase subunit alpha: accA (MVE64_07025); acetyl-CoA carboxylase carboxyl transferase subunit beta: accD (MVE64_07030); acetyl-CoA carboxylase biotin carboxyl carrier protein: MVE64_02480, accB (MVE64_04980).
2) Malonyl-CoA => Malonyl-[acyl-carrier protein]. Malonyl-CoA + Acyl-carrier protein <=> CoA + Malonyl-[acyl-carrier protein] (R01626, EC 2.3.1.39). Catalysed by [acyl-carrier-protein] S-malonyltransferase: fabD (MVE64_23415).
3) From the substrate of step 1: Acetyl-CoA => Acetyl-[acyl-carrier protein]. Reaction R01624. No gene is listed for this step.
4) Acetyl-[acyl-carrier protein] + Malonyl-[acyl-carrier protein] => Acetoacetyl-[acp]. Reaction R04355 (fabF), as in step 1 of reaction sequence 1.
Alternative to steps 3-4: Acetyl-CoA + Malonyl-[acyl-carrier protein] => Acetoacetyl-[acp]. Acetyl-CoA + Malonyl-[acyl-carrier protein] <=> Acetoacetyl-[acp] + CoA + CO2 (R10707, EC 2.3.1.180). Catalysed by 3-oxoacyl-[acyl-carrier-protein] synthase III: MVE64_18025.

Further reactions
Hexadecanoic acid => Palmitoyl-CoA. ATP + Hexadecanoic acid + CoA <=> AMP + Palmitoyl-CoA + Diphosphate (R01280, EC 6.2.1.3). Catalysed by long-chain-fatty-acid---CoA ligase: MVE64_02730, MVE64_06805.
Hexadecanoyl-[acp] => 3-Oxostearoyl-[acp]. Hexadecanoyl-[acp] + Malonyl-[acyl-carrier protein] <=> 3-Oxostearoyl-[acp] + Acyl-carrier protein + CO2 (R07762, EC 2.3.1.179). Catalysed by 3-oxoacyl-[acyl-carrier-protein] synthase II: fabF.
3-Oxostearoyl-[acp] => (3R)-3-Hydroxyoctadecanoyl-[acyl-carrier protein]. 3-Oxostearoyl-[acp] + NADPH + H+ <=> (3R)-3-Hydroxyoctadecanoyl-[acyl-carrier protein] + NADP+ (R07763, EC 1.1.1.100). Catalysed by 3-oxoacyl-[acyl-carrier protein] reductase: fabG, MVE64_07095, MVE64_22090, MVE64_22160, MVE64_23935.
(3R)-3-Hydroxyoctadecanoyl-[acyl-carrier protein] => (2E)-Octadecenoyl-[acp]. (3R)-3-Hydroxyoctadecanoyl-[acyl-carrier protein] <=> (2E)-Octadecenoyl-[acp] + H2O (R07764, EC 2.3.1.-, 4.2.1.-). Catalysed by 3-hydroxyacyl-[acyl-carrier-protein] dehydratase: fabZ.
(2E)-Octadecenoyl-[acp] => Octadecanoyl-[acyl-carrier protein]. (2E)-Octadecenoyl-[acp] + NADH + H+ <=> Octadecanoyl-[acyl-carrier protein] + NAD+ (R07765, EC 1.3.1.9). Catalysed by enoyl-[acyl-carrier protein] reductase I: fabI.

This pathway is Fatty acid metabolism - Metabacillus endolithicus.
KEGG pathway menl01212
Class: Pathway map

Modules complete in this genome
beta-Oxidation, acyl-CoA synthesis (M00086)
Fatty acid biosynthesis, initiation (M00082)
Fatty acid biosynthesis, elongation (M00083)
beta-Oxidation (M00087)
